Starch and sucrose metabolism in an organism or community that the file does not name
Subsystem of P3_C5 (Mvgnu/glyclact), a genome-scale metabolic model of an organism or community that the file does not name. It holds 10 reactions and 13 genes.
The model file names no subsystems; reactions are grouped by the subsystem or pathway that their identifiers have in BiGG, VMH, KEGG or MetaCyc, so a group may be only a fragment of its pathway.

1. 6PHBG_2
   Cellobiose 6 phosphate C12H21O14P + H2O → D-Glucose 6-phosphate + D-Glucose + 2 H+  (cytosol)
   Genes: BDJHCADA_00233 or BDJHCADA_03939 or BDJHCADA_03942

2. Maltose 6  phosphate glucosidase (MAL6PG), EC 3.2.1.122
   H2O + Maltose 6'-phosphate ⇌ D-Glucose 6-phosphate + D-Glucose  (cytosol)

3. Beta-glucosidase (BGLA), EC 3.2.1.21, 3.2.1.74
   Cellobiose + H2O ⇌ 2 D-Glucose  (cytosol)
   Genes: BDJHCADA_03405 or BDJHCADA_04990

4. RXN-12960 (MAK)
   ATP + Maltose ⇌ ADP + H+ + Alpha-maltose 1-phosphate  (cytosol)
   Genes: BDJHCADA_06313

5. Maltosyltransferase  4 units specific (MALTT)
   2 Alpha-maltose 1-phosphate → Glycogen 4 units linear glucan + 2 Phosphate  (cytosol)
   Genes: BDJHCADA_00881

6. Glycogen phosphorylase  4 units (GLCP3)
   Glycogen 4 units linear glucan + 4 Phosphate → 4 D-Glucose 1-phosphate  (cytosol)

7. Alpha glucosidase (MALT), EC 3.2.1.20
   H2O + Maltose → 2 D-Glucose  (cytosol)
   Genes: BDJHCADA_02699 or BDJHCADA_03248 or BDJHCADA_03615

8. Maltose phosphorylase (MPL), EC 2.4.1.8
   Maltose + Phosphate → Beta D Glucose 1 phosphate + D-Glucose  (cytosol)
   Genes: BDJHCADA_03680

9. PGMT_2
   Beta D Glucose 1 phosphate → D-Glucose 6-phosphate  (cytosol)
   Genes: BDJHCADA_03679

10. MNXR86162 (PEPA)
   Maltose + Phosphate → H2O + Maltose 6'-phosphate  (cytosol)
   Genes: BDJHCADA_03717

Genes: BDJHCADA_00233, BDJHCADA_03939, BDJHCADA_03942, BDJHCADA_03405, BDJHCADA_04990, BDJHCADA_06313, BDJHCADA_02699, BDJHCADA_03248, BDJHCADA_03615, BDJHCADA_00881, BDJHCADA_03680, BDJHCADA_03717, BDJHCADA_03679